One subsystem of Vibrio_cholerae_O1_biovar_eltor_str._N16961_SEED_model (yw595/SEED), a genome-scale metabolic model of Vibrio cholerae O1 biovar El Tor str. N16961: 27 reactions and 15 genes.

- (R)-3-Hydroxydecanoyl-[acyl-carrier protein] <=> H2O + (2E)-Decenoyl-[acp] in the cytosol. (3R)-3-Hydroxybutanoyl-[acyl-carrier-protein] hydro-lyase (EC 2.3.1.85), encoded by (peg.1465) or (peg.2221).
- D-3-Hydroxyhexanoyl-[acp] <=> H2O + (2E)-Hexenoyl-[acp] in the cytosol. (3R)-3-Hydroxybutanoyl-[acyl-carrier-protein] hydro-lyase (EC 2.3.1.85), encoded by (peg.1465) or (peg.2221).
- NADP + (R)-3-Hydroxyoctanoyl-[acyl-carrier protein] <=> NADPH + H+ + 3-oxooctanoyl-acp in the cytosol. (3R)-3-Hydroxyoctanoyl-[acyl-carrier-protein]:NADP+ oxidoreductase (EC 1.1.1.100), encoded by peg.1996.
- HMA <=> H2O + (2E)-Tetradecenoyl-[acp] in the cytosol. (3R)-3-Hydroxypalmitoyl-[acyl-carrier-protein] hydro-lyase (EC 2.3.1.85), encoded by (peg.1465) or (peg.2221).
- (R)-3-Hydroxyoctanoyl-[acyl-carrier protein] <=> H2O + (2E)-Octenoyl-[acp] in the cytosol. (3R)-3-Hydroxybutanoyl-[acyl-carrier-protein] hydro-lyase (EC 2.3.1.85), encoded by (peg.1465) or (peg.2221).
- NADP + HMA <=> NADPH + H+ + 3-oxotetradecanoyl-acp in the cytosol. (3R)-3-Hydroxytetradecanoyl-[acyl-carrier-protein]:NADP+ (EC 1.1.1.100), encoded by peg.1996.
- NADP + D-3-Hydroxyhexanoyl-[acp] <=> NADPH + H+ + 3-Oxohexanoyl-[acp] in the cytosol. (3R)-3-Hydroxyhexanoyl-[acyl-carrier-protein]:NADP+ oxidoreductase (EC 1.1.1.100), encoded by peg.1996.
- NADP + (R)-3-Hydroxybutanoyl-[acyl-carrier protein] <=> NADPH + H+ + Acetoacetyl-ACP in the cytosol. (3R)-3-Hydroxybutanoyl-[acyl-carrier protein]:NADP+ oxidoreductase (EC 1.1.1.100), encoded by peg.1996.
- NADP + (R)-3-Hydroxydecanoyl-[acyl-carrier protein] <=> NADPH + H+ + 3-oxodecanoyl-acp in the cytosol. (3R)-3-Hydroxydecanoyl-[acyl-carrier-protein]:NADP+ oxidoreductase (EC 1.1.1.100), encoded by peg.1996.
- R-3-hydroxypalmitoyl-acyl-carrierprotein- <=> H2O + (2E)-Hexadecenoyl-[acp] in the cytosol. (3R)-3-Hydroxypalmitoyl-[acyl-carrier-protein] hydro-lyase (EC 2.3.1.85), encoded by (peg.1465) or (peg.2221).
- (R)-3-Hydroxybutanoyl-[acyl-carrier protein] <=> H2O + But-2-enoyl-[acyl-carrier protein] in the cytosol. (3R)-3-Hydroxybutanoyl-[acyl-carrier-protein] hydro-lyase (EC 4.2.1.58), encoded by (peg.1465) or (peg.2221).
- NADP + D-3-Hydroxydodecanoyl-[acp] <=> NADPH + H+ + 3-oxododecanoyl-acp in the cytosol. (3R)-3-Hydroxydodecanoyl-[acyl-carrier-protein]:NADP+ oxidoreductase (EC 1.1.1.100), encoded by peg.1996.
- D-3-Hydroxydodecanoyl-[acp] <=> H2O + (2E)-Dodecenoyl-[acp] in the cytosol. (3R)-3-Hydroxybutanoyl-[acyl-carrier-protein] hydro-lyase (EC 2.3.1.85), encoded by (peg.1465) or (peg.2221).
- NADP + R-3-hydroxypalmitoyl-acyl-carrierprotein- <=> NADPH + H+ + 3-oxohexadecanoyl-acp in the cytosol. (3R)-3-Hydroxypalmitoyl-[acyl-carrier-protein]:NADP+ oxidoreductase (EC 1.1.1.100), encoded by peg.1996.
- H+ + Decanoyl-ACP + Malonyl-acyl-carrierprotein- => CO2 + 3-oxododecanoyl-acp + ACP in the cytosol. Decanoyl-[acyl-carrier protein]:malonyl-[acyl-carrier-protein] (EC 2.3.1.41), encoded by (peg.1994 and peg.1998) or (peg.3911 and peg.3912).
- H2O + ACP <=> Phosphopantetheine + apo-ACP in the cytosol. [Acyl-carrier-protein] 4'-pantetheine-phosphohydrolase (EC 3.1.4.14), encoded by peg.3496.
- CoA + apo-ACP <=> Adenosine 3-5-bisphosphate + ACP in the cytosol. CoA:apo-[acyl-carrier-protein] pantetheinephosphotransferase (EC 2.7.8.-, 2.7.8.7), encoded by peg.2427.
- Acetyl-CoA + ACP <=> CoA + Acetyl-ACP in the cytosol. acetyl-CoA:[acyl-carrier-protein] S-acetyltransferase (EC 2.3.1.180), encoded by peg.1994 and peg.1998.
- H+ + Malonyl-acyl-carrierprotein- + Acetyl-ACP => CO2 + Acetoacetyl-ACP + ACP in the cytosol. Acyl-[acyl-carrier-protein]:malonyl-[acyl-carrier-protein] (EC 2.3.1.41), encoded by (peg.1994 and peg.1998) or (peg.3911 and peg.3912).
- Malonyl-CoA + ACP <=> CoA + Malonyl-acyl-carrierprotein- in the cytosol. malonyl-ACP:[acyl-carrier-protein] transferase (EC 2.3.1.39), encoded by peg.4222.
- H+ + Butyryl-ACP + Malonyl-acyl-carrierprotein- => CO2 + 3-Oxohexanoyl-[acp] + ACP in the cytosol. butyryl-[acyl-carrier protein]:malonyl-[acyl-carrier-protein] (EC 2.3.1.41), encoded by (peg.1994 and peg.1998) or (peg.3911 and peg.3912).
- H+ + Myristoyl-ACP + Malonyl-acyl-carrierprotein- => CO2 + 3-oxohexadecanoyl-acp + ACP in the cytosol. Tetradecanoyl-[acyl-carrier protein]:malonyl-[acyl-carrier-protein] (EC 2.3.1.41), encoded by (peg.1994 and peg.1998) or (peg.3911 and peg.3912).
- H+ + Hexanoyl-ACP + Malonyl-acyl-carrierprotein- => CO2 + 3-oxooctanoyl-acp + ACP in the cytosol. hexanoyl-[acyl-carrier protein]:malonyl-[acyl-carrier-protein] (EC 2.3.1.41), encoded by (peg.1994 and peg.1998) or (peg.3911 and peg.3912).
- H+ + Dodecanoyl-ACP + Malonyl-acyl-carrierprotein- => CO2 + 3-oxotetradecanoyl-acp + ACP in the cytosol. dodecanoyl-[acyl-carrier-protein]:malonyl-[acyl-carrier-protein] (EC 2.3.1.41), encoded by (peg.1994 and peg.1998) or (peg.3911 and peg.3912).
- H+ + Octanoyl-ACP + Malonyl-acyl-carrierprotein- => CO2 + 3-oxodecanoyl-acp + ACP in the cytosol. Octanoyl-[acyl-carrier protein]:malonyl-[acyl-carrier-protein] (EC 2.3.1.41), encoded by (peg.1994 and peg.1998) or (peg.3911 and peg.3912).
- Acetyl-CoA + Carboxybiotin-carboxyl-carrier protein <=> Malonyl-CoA + Holo-[carboxylase] in the cytosol. Acetyl-CoA:carbon-dioxide ligase (ADP-forming) (EC 6.4.1.2), encoded by peg.2216 and peg.987.
- ATP + H2CO3 + Holo-[carboxylase] <=> ADP + Phosphate + H+ + Carboxybiotin-carboxyl-carrier protein in the cytosol. biotin-carboxyl-carrier-protein:carbon-dioxide ligase (ADP-forming) (EC 6.3.4.14), encoded by peg.291 and peg.314 and peg.4069.

Genes: peg.1465, peg.2221, peg.1996, peg.1994, peg.1998, peg.3911, peg.3912, peg.2216, peg.987, peg.3496, peg.2427, peg.291, peg.314, peg.4069, peg.4222

Subsystem: Fatty Acid Biosynthesis FASII